One subsystem of Path2Models BMID000000140580, a genome-scale metabolic model of Bacillus cereus (strain G9842): 4 reactions and 6 genes.
The model assigns no subsystems; reactions are grouped by the KEGG pathway of their KEGG reaction, so a group may be only a fragment of its pathway. Arrows are two-way because the pipeline did not curate directions.

- 2 5'-deoxyadenosine + 2 L-methionine zwitterion + Lipoyl-[acp] <=> 2 S-adenosyl-L-methionine + 2 a sulfur acceptor + octanoyl-[acyl-carrier protein] in the intracellular. octanoyl-[acp]:sulfur sulfurtransferase (EC 2.8.1.8), encoded by BCG9842_B0124. KEGG R07768.
- 2 5'-deoxyadenosine + 2 L-methionine zwitterion + a [lipoyl-carrier protein] N6-lipoyl-L-lysine <=> 2 S-adenosyl-L-methionine + Protein N6-(octanoyl)lysine + 2 a sulfur acceptor in the intracellular. protein N6-(octanoyl)lysine:sulfur sulfurtransferase (EC 2.8.1.8), encoded by BCG9842_B0124. KEGG R07767.
- AMP + a [lipoyl-carrier protein] N6-lipoyl-L-lysine <=> lipoyl-AMP(1-) + apoprotein in the intracellular. R07771 (EC 2.7.7.63), encoded by BCG9842_B0914 or BCG9842_B4185. KEGG R07771.
- H(+) + lipoate + ATP <=> diphosphate(3-) + lipoyl-AMP(1-) in the intracellular. ATP:lipoate adenylyltransferase (EC 2.7.7.63), encoded by BCG9842_B0914 or BCG9842_B4185 or MetaCyc_GI5L_1102_MONOMER or MetaCyc_GI5L_4341_MONOMER or MetaCyc_GI5L_5511_MONOMER. KEGG R07770.

Genes: BCG9842_B0124, BCG9842_B0914, BCG9842_B4185, MetaCyc_GI5L_1102_MONOMER, MetaCyc_GI5L_4341_MONOMER, MetaCyc_GI5L_5511_MONOMER

Subsystem: Lipoic acid metabolism